Path2Models BMID000000142209: Tropane, piperidine and pyridine alkaloid biosynthesis
Organism: Shimwellia blattae (strain ATCC 29907 / DSM 4481 / JCM 1650 / NBRC 105725 / CDC 9005-74)
4 reactions and 3 genes.
The model assigns no subsystems; reactions are grouped by the KEGG pathway of their KEGG reaction, so a group may be only a fragment of its pathway. Arrows are two-way because the pipeline did not curate directions.

- 2-oxoglutarate + L-phenylalanine <=> keto-phenylpyruvate + L-glutamate in the intracellular. L-Phenylalanine:2-oxoglutarate aminotransferase (EC 2.6.1.1, 2.6.1.24, 2.6.1.42, 2.6.1.5, 2.6.1.57, 2.6.1.58, 2.6.1.60, 2.6.1.7, 2.6.1.9), encoded by EBL_c36610 or EBL_c14640.
- pyruvate + L-phenylalanine <=> keto-phenylpyruvate + L-alanine zwitterion in the intracellular. L-phenylalanine:pyruvate aminotransferase (EC 2.6.1.58), encoded by EBL_c14640 or EBL_c36610.
- H(+) + NH4(+) + 1-methylpyrrolinium + hydrogen peroxide <=> H(+) + N-methylputrescinium(2+) + dioxygen in the intracellular. primary-amine oxidase (EC 1.4.3.21, 1.4.3.6), encoded by EBL_c16540.
- H(+) + H2O + dioxygen + cadaverine <=> H(+) + NH4(+) + hydrogen peroxide + 5-aminopentanal in the intracellular. primary-amine oxidase (EC 1.4.3.21), encoded by EBL_c16540.